One subsystem of Path2Models BMID000000140602, a genome-scale metabolic model of Burkholderia gladioli (strain BSR3): 1 reaction and 1 gene.
The model assigns no subsystems; reactions are grouped by the KEGG pathway of their KEGG reaction, so a group may be only a fragment of its pathway. Arrows are two-way because the pipeline did not curate directions.

1. 3-beta-hydroxysteroid dehydrogenase, EC 1.1.1.-, 1.1.1.145
   H(+) + NADH(2-) + campest-4-en-3-one <-> campest-4-en-3beta-ol + NAD(+)  (intracellular)
   Genes: MetaCyc_GHSQ_1157_MONOMER

Subsystem: Brassinosteroid biosynthesis